Peptide metabolism in Salmonella enterica subsp enterica serovar Typhimurium str STm9
Subsystem of AGORA2 Salmonella enterica subsp enterica serovar Typhimurium str STm9, a genome-scale metabolic model of Salmonella enterica subsp enterica serovar Typhimurium str STm9, version 2.01. It holds 18 reactions and 8 genes.

reaction | equation | compartment | EC | gene rule | PMID
Hydrolysis of L-alanyl-L-aspartate | L-alanyl-L-aspartate + H2O <=> L-alanine + L-aspartate | cytosol | 3.4.11.23 | B577_RS44035 or B577_RS33130 or B577_RS45485 or B577_RS43010 or B577_RS29240 or (WP_000133541.1 or B577_RS38795) or (B577_RS33300 or B577_RS29240) | -
Hydrolysis of L-alanyl-L-glutamine | L-alanyl-L-glutamine + H2O <=> L-alanine + L-glutamine | cytosol | 3.4.11.23 | B577_RS44035 or B577_RS33130 or B577_RS45485 or B577_RS43010 or B577_RS29240 or (WP_000133541.1 or B577_RS38795) or (B577_RS33300 or B577_RS29240) | -
Hydrolysis of L-alanyl-L-glutamate | L-alanyl-L-glutamate + H2O <=> L-alanine + L-glutamate | cytosol | 3.4.11.23 | B577_RS44035 or B577_RS33130 or B577_RS45485 or B577_RS43010 or B577_RS29240 or (B577_RS38795 or WP_000133541.1) or (B577_RS29240 or B577_RS33300) | -
Hydrolysis of L-alanylglycine | L-alanylglycine + H2O <=> L-alanine + Glycine | cytosol | 3.4.11.23 | B577_RS44035 or B577_RS33130 or B577_RS45485 or B577_RS43010 or B577_RS29240 or (B577_RS38795 or WP_000133541.1) or (B577_RS33300 or B577_RS29240) | -
Hydrolysis of L-alanyl-L-histidine | L-alanyl-L-histidine + H2O <=> L-alanine + L-histidine | cytosol | 3.4.11.23 | B577_RS44035 or B577_RS33130 or B577_RS45485 or B577_RS43010 or B577_RS29240 or (WP_000133541.1 or B577_RS38795) or (B577_RS29240 or B577_RS33300) | -
Hydrolysis of L-alanyl-L-leucine | L-alanyl-L-leucine + H2O <=> L-alanine + L-leucine | cytosol | 3.4.11.23 | B577_RS44035 or B577_RS33130 or B577_RS45485 or B577_RS43010 or B577_RS29240 or (WP_000133541.1 or B577_RS38795) or (B577_RS33300 or B577_RS29240) | -
Hydrolysis of L-alanyl-L-threonine | L-alanyl-L-threonine + H2O <=> L-alanine + L-threonine | cytosol | 3.4.11.23 | B577_RS44035 or B577_RS33130 or B577_RS45485 or B577_RS43010 or B577_RS29240 or (WP_000133541.1 or B577_RS38795) or (B577_RS33300 or B577_RS29240) | -
Hydrolysis of L-methionyl-L-alanine | H2O + L-methionyl-L-alanine <=> L-alanine + L-methionine | cytosol | 3.4.11.23 | B577_RS44035 or B577_RS33130 or B577_RS45485 or B577_RS43010 or B577_RS29240 or (B577_RS38795 or WP_000133541.1) or (B577_RS33300 or B577_RS29240) | -
Hydrolysis of Glycyl-L-methionine | Glycyl-L-methionine + H2O <=> Glycine + L-methionine | cytosol | 3.4.11.23 | B577_RS44035 or B577_RS33130 or B577_RS45485 or B577_RS43010 or B577_RS29240 or (WP_000133541.1 or B577_RS38795) or (B577_RS33300 or B577_RS29240) | -
Hydrolysis of Glycyl-L-asparagine | Glycyl-L-asparagine + H2O <=> L-asparagine + Glycine | cytosol | 3.4.11.23 | B577_RS44035 or B577_RS33130 or B577_RS45485 or B577_RS43010 or B577_RS29240 or (WP_000133541.1 or B577_RS38795) or (B577_RS33300 or B577_RS29240) | -
Hydrolysis of Glycyl-L-aspartate | Glycyl-L-aspartate + H2O <=> L-aspartate + Glycine | cytosol | 3.4.11.23 | B577_RS44035 or B577_RS33130 or B577_RS45485 or B577_RS43010 or B577_RS29240 or (WP_000133541.1 or B577_RS38795) or (B577_RS29240 or B577_RS33300) | -
Hydrolysis of Glycyl-L-glutamine | Glycyl-L-glutamine + H2O <=> L-glutamine + Glycine | cytosol | 3.4.11.23 | B577_RS44035 or B577_RS33130 or B577_RS45485 or B577_RS43010 or B577_RS29240 or (B577_RS38795 or WP_000133541.1) or (B577_RS29240 or B577_RS33300) | -
Hydrolysis of Glycyl-L-glutamate | Glycyl-L-glutamate + H2O <=> L-glutamate + Glycine | cytosol | 3.4.11.23 | B577_RS44035 or B577_RS33130 or B577_RS45485 or B577_RS43010 or B577_RS29240 or (B577_RS38795 or WP_000133541.1) or (B577_RS29240 or B577_RS33300) | -
Hydrolysis of Glycylleucine | Glycylleucine + H2O <=> Glycine + L-leucine | cytosol | 3.4.11.2 | B577_RS44035 or B577_RS33130 or B577_RS45485 or B577_RS43010 or B577_RS29240 or (WP_000133541.1 or B577_RS38795) or (B577_RS29240 or B577_RS33300) | -
Hydrolysis of Glycylphenylalanine | Glycylphenylalanine + H2O <=> Glycine + L-phenylalanine | cytosol | 3.4.11.2 | B577_RS44035 or B577_RS33130 or B577_RS45485 or B577_RS43010 or B577_RS29240 or (B577_RS38795 or WP_000133541.1) or (B577_RS29240 or B577_RS33300) | -
Hydrolysis of Prolylglycine | Glycylproline + H2O <=> Glycine + L-proline | cytosol | 3.4.13.18 | B577_RS44035 or B577_RS33130 or B577_RS45485 or B577_RS43010 or B577_RS29240 or (WP_000133541.1 or B577_RS38795) or (B577_RS33300 or B577_RS29240) | -
Hydrolysis of Glycyl-L-tyrosine | Glycyl-L-tyrosine + H2O <=> Glycine + L-tyrosine | cytosol | 3.4.11.23 | B577_RS44035 or B577_RS33130 or B577_RS45485 or B577_RS43010 or B577_RS29240 or (WP_000133541.1 or B577_RS38795) or (B577_RS33300 or B577_RS29240) | -
Gly-Cys aminopeptidase | Gly-Cys + H2O => L-cysteine + Glycine | cytosol | - | B577_RS44035 or B577_RS33130 or B577_RS45485 or B577_RS43010 or B577_RS29240 or (B577_RS38795 or WP_000133541.1) or (B577_RS33300 or B577_RS29240) | -